Folate metabolism in Homo sapiens
Subsystem of blankName (saracardoso/Metabolic_Models), a genome-scale metabolic model of Homo sapiens. It holds 62 reactions and 18 genes.

reaction | equation | compartment | EC | gene rule | PMID
MAR03925 | dihydrobiopterin + H+ + NADH ⇌ NAD+ + tetrahydrobiopterin | cytosol | 1.5.1.34 | QDPR | 7317032
MAR04654 | folate + NADH ⇌ dihydrofolate + NAD+ | cytosol | 1.5.1.3 | DHFR2 or DHFR | 15153070, 1631094, 6882460
MAR04332 | dihydrofolate + H+ + NADH → NAD+ + THF | cytosol | 1.5.1.3 | DHFR2 or DHFR | 15153070, 1631094, 6882460 Closed in the default model.
MAR03972 | formaldehyde + THF → 5,10-methylene-THF + H2O | cytosol | - | - | - Closed in the default model.
MAR04442 | 5,10-methenyl-THF + NADPH ⇌ 5,10-methylene-THF + NADP+ | cytosol | 1.5.1.5 | MTHFD1 | 12937168, 14597174, 15033905, 16171773, 23838, 3053686, 8218174
MAR04446 | 5,10-methylene-THF + 2 H+ + NADPH → 5-methyl-THF + NADP+ | cytosol | 1.5.1.20 | MTHFR | 7920641 Closed in the default model.
MAR04448 | 5,10-methylene-THF + 2 H+ + NADH → 5-methyl-THF + NAD+ | cytosol | 1.5.1.20 | MTHFR | 1119805, 2383427 Closed in the default model.
MAR08144 | 5,10-methenyl-THF + NADH ⇌ 5,10-methylene-THF + NAD+ | cytosol | 1.5.1.5 | MTHFD1 | -
MAR04338 | ATP + formate + THF → 10-formyl-THF + ADP + Pi | cytosol | 3.5.4.9, 6.3.4.3 | MTHFD1 | 12024029, 16171773, 3053686
MAR04336 | 10-formyl-THF + H2O + NADP+ → CO2 + H+ + NADPH + THF | cytosol | 1.5.1.6 | ALDH1L2 or ALDH1L1 | 10204077, 12065246, 2733692, 3196754 Closed in the default model.
MAR08108 | 4 ATP + 4 glutamate + THF → 4 ADP + 4 H+ + pentaglutamyl-folate(THF) + 4 Pi | cytosol | 6.3.2.17 | FPGS | -
MAR08109 | ATP + glutamate + pentaglutamyl-folate(THF) → ADP + H+ + hexaglutamyl-folate(THF) + Pi | cytosol | 6.3.2.17 | FPGS | -
MAR08110 | ATP + glutamate + hexaglutamyl-folate(THF) → ADP + H+ + heptaglutamyl-folate(THF) + Pi | cytosol | 6.3.2.17 | FPGS | -
MAR04503 | 10-formyl-THF + H+ ⇌ 5,10-methenyl-THF + H2O | cytosol | 3.5.4.9 | MTHFD1 | 12937168, 16171773, 3053686
MAR03929 | 5,10-methenyl-THF + NH3 → 5-formiminotetrahydrofolate + H+ | cytosol | 4.3.1.4 | FTCD | 10673422, 10773664, 14697341, 15272307, 7050870 Closed in the default model.
MAR07908 | 10-formyl-THF + 4 ATP + 4 glutamate → 10-formyl-THF-glu(5) + 4 ADP + 4 H+ + 4 Pi | cytosol | 6.3.2.17 | FPGS | -
MAR07910 | 10-formyl-THF-glu(5) + ATP + glutamate → 10-formyl-THF-glu(6) + ADP + H+ + Pi | cytosol | 6.3.2.17 | FPGS | -
MAR07912 | 10-formyl-THF-glu(6) + ATP + glutamate → 10-formyl-THF-glu(7) + ADP + H+ + Pi | cytosol | 6.3.2.17 | FPGS | -
MAR04333 | dihydrofolate + H+ + NADPH → NADP+ + THF | cytosol | 1.5.1.3 | DHFR2 or DHFR | 15153070, 16171773, 1631094, 6882460, 962851 Closed in the default model.
MAR08105 | 4 ATP + dihydrofolate + 4 glutamate → 4 ADP + 4 H+ + pentaglutamyl-folate(DHF) + 4 Pi | cytosol | 6.3.2.17 | FPGS | -
MAR08106 | ATP + glutamate + pentaglutamyl-folate(DHF) → ADP + H+ + hexaglutamyl-folate(DHF) + Pi | cytosol | 6.3.2.17 | FPGS | -
MAR08107 | ATP + glutamate + hexaglutamyl-folate(DHF) → ADP + H+ + heptaglutamyl-folate(DHF) + Pi | cytosol | 6.3.2.17 | FPGS | -
MAR04655 | folate + NADPH → dihydrofolate + NADP+ | cytosol | 1.5.1.3 | DHFR2 or DHFR | 15153070, 16171773, 1631094, 4396284, 6882460, 962851 Closed in the default model.
MAR04656 | folate + NADPH → dihydrofolate + NADP+ | mitochondria | 1.5.1.3 | DHFR2 or DHFR | 15153070, 16171773, 1631094, 4396284, 6882460, 962851
MAR04335 | dihydrofolate + H+ + NADPH ⇌ NADP+ + THF | mitochondria | 1.5.1.3 | DHFR2 or DHFR | 15153070, 16171773, 1631094, 6882460, 962851
MAR03923 | glycine + NAD+ + THF → 5,10-methylene-THF + CO2 + H+ + NADH + NH3 | mitochondria | 1.8.1.4, 2.1.2.10 | DLD and GCSH and AMT and GLDC | 7916605
MAR04340 | ATP + formate + THF → 10-formyl-THF + ADP + Pi | mitochondria | 3.5.4.9, 6.3.4.3 | MTHFD2 or MTHFD1L or MTHFD2L | 12024029, 16171773, 3053686 Closed in the default model.
MAR04505 | 10-formyl-THF + H+ → 5,10-methenyl-THF + H2O | mitochondria | 3.5.4.9 | MTHFD2 or MTHFD1L or MTHFD2L | 12937168, 16171773, 3053686 Closed in the default model.
MAR04440 | 5,10-methenyl-THF + NADH → 5,10-methylene-THF + NAD+ | mitochondria | 1.5.1.15 | MTHFD2 or MTHFD2L | 12024029, 1392622, 16171773, 3258307, 8218174 Closed in the default model.
MAR04444 | 5,10-methenyl-THF + NADPH → 5,10-methylene-THF + NADP+ | mitochondria | 1.5.1.5 | MTHFD2 or MTHFD1 or MTHFD1L | 12937168, 14597174, 15033905, 16171773, 23838, 3053686, 8218174 Closed in the default model.
MAR04665 | 5,10-methenyl-THF + H2O → 5-formyl-THF + H+ | mitochondria | 2.1.2.10 | DLD and GCSH and AMT and GLDC | 7916605
MAR04666 | 5-formyl-THF + ATP → 5,10-methenyl-THF + ADP + Pi | mitochondria | 6.3.3.2 | MTHFS | 12207015, 12764149, 8522195
MAR07909 | 10-formyl-THF + 4 ATP + 4 glutamate → 10-formyl-THF-glu(5) + 4 ADP + 4 H+ + 4 Pi | mitochondria | 6.3.2.17 | FPGS | -
MAR07911 | 10-formyl-THF-glu(5) + ATP + glutamate → 10-formyl-THF-glu(6) + ADP + H+ + Pi | mitochondria | 6.3.2.17 | FPGS | -
MAR07913 | 10-formyl-THF-glu(6) + ATP + glutamate → 10-formyl-THF-glu(7) + ADP + H+ + Pi | mitochondria | 6.3.2.17 | FPGS | -
MAR08115 | 4 ATP + 4 glutamate + THF → 4 ADP + 4 H+ + pentaglutamyl-folate(THF) + 4 Pi | mitochondria | 6.3.2.17 | FPGS | -
MAR08116 | ATP + glutamate + pentaglutamyl-folate(THF) → ADP + H+ + hexaglutamyl-folate(THF) + Pi | mitochondria | 6.3.2.17 | FPGS | -
MAR08117 | ATP + glutamate + hexaglutamyl-folate(THF) → ADP + H+ + heptaglutamyl-folate(THF) + Pi | mitochondria | 6.3.2.17 | FPGS | -
MAR08112 | 4 ATP + dihydrofolate + 4 glutamate → 4 ADP + 4 H+ + pentaglutamyl-folate(DHF) + 4 Pi | mitochondria | 6.3.2.17 | FPGS | -
MAR08113 | ATP + glutamate + pentaglutamyl-folate(DHF) → ADP + H+ + hexaglutamyl-folate(DHF) + Pi | mitochondria | 6.3.2.17 | FPGS | -
MAR08114 | ATP + glutamate + hexaglutamyl-folate(DHF) → ADP + H+ + heptaglutamyl-folate(DHF) + Pi | mitochondria | 6.3.2.17 | FPGS | -
MAR09726 | 5-formyl-THF + glutamate → H+ + THF + N-formyl-L-glutamate | cytosol | 2.1.2.5 | FTCD | - Closed in the default model.
MAR07922 | 10-formyl-THF-glu(7) + H2O → 10-formyl-THF-glu(6) + glutamate | extracellular | 3.4.19.9 | GGH | - Closed in the default model.
MAR07921 | 10-formyl-THF-glu(6) + H2O → 10-formyl-THF-glu(5) + glutamate | extracellular | 3.4.19.9 | GGH | - Closed in the default model.
MAR07920 | 10-formyl-THF-glu(5) + 4 H2O → 10-formyl-THF + 4 glutamate | extracellular | 3.4.19.9 | GGH | - Closed in the default model.
MAR07925 | 10-formyl-THF-glu(7) + H2O → 10-formyl-THF-glu(6) + glutamate | lysosome | 3.4.19.9 | GGH | -
MAR07919 | 10-formyl-THF-glu(6) + H2O → 10-formyl-THF-glu(5) + glutamate | lysosome | 3.4.19.9 | GGH | -
MAR07916 | 10-formyl-THF-glu(5) + 4 H2O → 10-formyl-THF + 4 glutamate | lysosome | 3.4.19.9 | GGH | -
MAR08139 | H2O + heptaglutamyl-folate(DHF) → glutamate + hexaglutamyl-folate(DHF) | extracellular | 3.4.19.9 | GGH | -
MAR08135 | H2O + hexaglutamyl-folate(DHF) → glutamate + pentaglutamyl-folate(DHF) | extracellular | 3.4.19.9 | GGH | - Closed in the default model.
MAR08129 | 4 H2O + pentaglutamyl-folate(DHF) → dihydrofolate + 4 glutamate | extracellular | 3.4.19.9 | GGH | -
MAR08140 | H2O + heptaglutamyl-folate(DHF) → glutamate + hexaglutamyl-folate(DHF) | lysosome | 3.4.19.9 | GGH | -
MAR08136 | H2O + hexaglutamyl-folate(DHF) → glutamate + pentaglutamyl-folate(DHF) | lysosome | 3.4.19.9 | GGH | -
MAR08130 | 4 H2O + pentaglutamyl-folate(DHF) → dihydrofolate + 4 glutamate | lysosome | 3.4.19.9 | GGH | -
MAR08141 | H2O + heptaglutamyl-folate(THF) → glutamate + hexaglutamyl-folate(THF) | extracellular | 3.4.19.9 | GGH | - Closed in the default model.
MAR08137 | H2O + hexaglutamyl-folate(THF) → glutamate + pentaglutamyl-folate(THF) | extracellular | 3.4.19.9 | GGH | - Closed in the default model.
MAR08132 | 4 H2O + pentaglutamyl-folate(THF) → 4 glutamate + THF | extracellular | 3.4.19.9 | GGH | - Closed in the default model.
MAR08142 | H2O + heptaglutamyl-folate(THF) → glutamate + hexaglutamyl-folate(THF) | lysosome | 3.4.19.9 | GGH | -
MAR08138 | H2O + hexaglutamyl-folate(THF) → glutamate + pentaglutamyl-folate(THF) | lysosome | 3.4.19.9 | GGH | -
MAR08133 | 4 H2O + pentaglutamyl-folate(THF) → 4 glutamate + THF | lysosome | 3.4.19.9 | GGH | -
MAR08143 | 5-formyl-THF + ATP → 5,10-methenyl-THF + ADP + Pi | cytosol | 6.3.3.2 | MTHFS | -
MAR08758 | formate + NAD+ → CO2 + NADH | cytosol | 1.5.1.6 | ALDH1L2 or ALDH1L1 | - Closed in the default model.

Genes: DLD, GCSH, AMT, GLDC, QDPR, FTCD, DHFR2, DHFR, ALDH1L2, ALDH1L1, MTHFD1, MTHFD2, MTHFD1L, MTHFD2L, MTHFR, MTHFS, FPGS, GGH